Pathway: Carbon fixation in photosynthetic organisms - Wolbachia endosymbiont of Oryzaephilus surinamensis
KEGG pathway ssiv00710
Organism: Wolbachia endosymbiont of Oryzaephilus surinamensis (Prokaryotes > Bacteria > Alphaproteobacteria > Wolbachia)
The steps and any description are KEGG's general ones. This genome's genes are matched to them by orthology.
Class: Metabolism > Energy metabolism

CAM (Crassulacean acid metabolism), light (module M00169, complete in this genome)
Step 1: (S)-Malate <=> Pyruvate + CO2. (S)-Malate + NADP+ <=> Pyruvate + CO2 + NADPH + H+ (R00216, EC 1.1.1.40). Catalysed by malate dehydrogenase (oxaloacetate-decarboxylating)(NADP+): MJ631_03930.
Step 2: Pyruvate => Phosphoenolpyruvate. ATP + Pyruvate + Orthophosphate <=> AMP + Phosphoenolpyruvate + Diphosphate (R00206, EC 2.7.9.1). Catalysed by pyruvate, orthophosphate dikinase: ppdK (MJ631_03990).

Reductive pentose phosphate cycle (Calvin cycle) (module M00165, partly present)
Step 1: CO2 + D-Ribulose 1,5-bisphosphate => 3-Phospho-D-glycerate. Reaction R00024. No gene is listed for this step.
Step 2: 3-Phospho-D-glycerate => 3-Phospho-D-glyceroyl phosphate. ATP + 3-Phospho-D-glycerate <=> ADP + 3-Phospho-D-glyceroyl phosphate (R01512, EC 2.7.2.3). Catalysed by phosphoglycerate kinase: MJ631_06180.
Step 3: 3-Phospho-D-glyceroyl phosphate => D-Glyceraldehyde 3-phosphate. D-Glyceraldehyde 3-phosphate + Orthophosphate + NAD+ <=> 3-Phospho-D-glyceroyl phosphate + NADH + H+ (R01061, EC 1.2.1.12). Catalysed by glyceraldehyde 3-phosphate dehydrogenase (phosphorylating): gap (MJ631_02540).
Step 4: D-Glyceraldehyde 3-phosphate <=> Glycerone phosphate (R01015, EC 5.3.1.1). Catalysed by triosephosphate isomerase (TIM): MJ631_00130.
Step 5: D-Glyceraldehyde 3-phosphate + Glycerone phosphate => D-Fructose 1,6-bisphosphate. D-Fructose 1,6-bisphosphate <=> Glycerone phosphate + D-Glyceraldehyde 3-phosphate (R01068, EC 4.1.2.13). Catalysed by fructose-bisphosphate aldolase, class I: MJ631_04630.
Step 6: D-Fructose 1,6-bisphosphate => D-Fructose 6-phosphate. D-Fructose 1,6-bisphosphate + H2O <=> D-Fructose 6-phosphate + Orthophosphate (R00762, EC 3.1.3.11). Catalysed by fructose-1,6-bisphosphatase II: glpX (MJ631_02245).
Step 7: D-Fructose 6-phosphate + D-Glyceraldehyde 3-phosphate <=> D-Erythrose 4-phosphate + D-Xylulose 5-phosphate (R01067, EC 2.2.1.1). Catalysed by transketolase: tkt (MJ631_03525).
Step 8: D-Erythrose 4-phosphate + Glycerone phosphate => Sedoheptulose 1,7-bisphosphate. Sedoheptulose 1,7-bisphosphate <=> Glycerone phosphate + D-Erythrose 4-phosphate (R01829, EC 4.1.2.13). Catalysed by fructose-bisphosphate aldolase, class I: MJ631_04630.
Step 9: From the product of step 7: D-Erythrose 4-phosphate + D-Fructose 6-phosphate => Sedoheptulose 7-phosphate + D-Glyceraldehyde 3-phosphate. Sedoheptulose 7-phosphate + D-Glyceraldehyde 3-phosphate <=> D-Erythrose 4-phosphate + D-Fructose 6-phosphate (R08575, EC 2.2.1.2). Catalysed by transaldolase: fsa (MJ631_04205).
Step 10: From the product of step 8: Sedoheptulose 1,7-bisphosphate => Sedoheptulose 7-phosphate. Reaction R01845. No gene is listed for this step.
Step 11: Sedoheptulose 7-phosphate + D-Glyceraldehyde 3-phosphate <=> D-Ribose 5-phosphate + D-Xylulose 5-phosphate (R01641, EC 2.2.1.1). Catalysed by transketolase: tkt.
Step 12: D-Ribose 5-phosphate => D-Ribulose 5-phosphate. Reaction R01056. No gene is listed for this step.
Step 13: From the product of step 11: D-Xylulose 5-phosphate => D-Ribulose 5-phosphate. D-Ribulose 5-phosphate <=> D-Xylulose 5-phosphate (R01529, EC 5.1.3.1). Catalysed by ribulose-phosphate 3-epimerase: rpe (MJ631_06195).
Step 14: D-Ribulose 5-phosphate => D-Ribulose 1,5-bisphosphate. Reaction R01523. No gene is listed for this step.

Further reactions
- Oxaloacetate => (S)-Malate. (S)-Malate + NAD+ <=> Oxaloacetate + NADH + H+ (R00342, EC 1.1.1.37). Catalysed by malate dehydrogenase: mdh (MJ631_04945).

Modules complete in this genome
- CAM (Crassulacean acid metabolism), light (M00169)
